Valine, leucine and isoleucine biosynthesis in Helicobacter cetorum (strain ATCC BAA-540 / MIT 99-5656)
Subsystem of Path2Models BMID000000142418, a genome-scale metabolic model of Helicobacter cetorum (strain ATCC BAA-540 / MIT 99-5656). It holds 11 reactions and 2 genes.
The model assigns no subsystems; reactions are grouped by the KEGG pathway of their KEGG reaction, so a group may be only a fragment of its pathway. Arrows are two-way because the pipeline did not curate directions.

- (S)-2-hydroxy-2-ethyl-3-oxobutanoate <=> (R)-3-hydroxy-3-methyl-2-oxopentanoate in the intracellular. (S)-2-Aceto-2-hydroxybutanoate:NADP+ oxidoreductase (isomerizing) (EC 1.1.1.86, 5.4.99.3), encoded by HCD_02135. KEGG R05069.
- H(+) + (R)-3-hydroxy-3-methyl-2-oxopentanoate + NADPH <=> (2R,3R)-2,3-dihydroxy-3-methylpentanoate + NADP(+) in the intracellular. (R)-2,3-Dihydroxy-3-methylpentanoate:NADP+ oxidoreductase (isomerizing) (EC 1.1.1.86), encoded by HCD_02135. KEGG R05068.
- H(+) + 3-hydroxy-3-methyl-2-oxobutanoate + NADPH <=> NADP(+) + 2,3-dihydroxy-3-methylbutanoate in the intracellular. (R)-2,3-Dihydroxy-3-methylbutanoate:NADP+ oxidoreductase (isomerizing) (EC 1.1.1.86), encoded by HCD_02135. KEGG R04440.
- 3-hydroxy-3-methyl-2-oxobutanoate <=> 2-acetyllactate in the intracellular. 2-Acetolactate methylmutase (EC 1.1.1.86, 5.4.99.3), encoded by HCD_02135. KEGG R03052, R05071.
- 3-methyl-2-oxobutanoate + L-alanine zwitterion <=> L-valine zwitterion + pyruvate in the intracellular. L-Valine:pyruvate aminotransferase (EC 2.6.1.66), encoded by HCD_04675. KEGG R01215.
- 3-methyl-2-oxobutanoate + L-glutamate <=> L-valine zwitterion + 2-oxoglutarate in the intracellular. L-Valine:2-oxoglutarate aminotransferase (EC 2.6.1.42, 2.6.1.6), encoded by HCD_04675. KEGG R01214.
- 2-oxoglutarate + L-isoleucine zwitterion <=> (S)-3-methyl-2-oxovalerate + L-glutamate in the intracellular. L-Isoleucine:2-oxoglutarate aminotransferase (EC 2.6.1.42, 2.6.1.67), encoded by HCD_04675. KEGG R02199.
- H2O + L-isoleucine zwitterion + NAD(+) <=> H(+) + NADH(2-) + NH4(+) + (S)-3-methyl-2-oxovalerate in the intracellular. L-Isoleucine:NAD+ oxidoreductase(deaminating) (EC 1.4.1.9), encoded by HCD_04675. KEGG R02196.
- H(+) + NADH(2-) + NH4(+) + 4-methyl-2-oxopentanoate <=> L-leucine zwitterion + H2O + NAD(+) in the intracellular. L-leucine:NAD+ oxidoreductase (deaminating) (EC 1.4.1.9), encoded by HCD_04675. KEGG R01088.
- 4-methyl-2-oxopentanoate + L-glutamate <=> L-leucine zwitterion + 2-oxoglutarate in the intracellular. L-Leucine:2-oxoglutarate aminotransferase (EC 2.6.1.42, 2.6.1.6, 2.6.1.67), encoded by HCD_04675. KEGG R01090.
- H(+) + NADH(2-) + NH4(+) + 3-methyl-2-oxobutanoate <=> L-valine zwitterion + H2O + NAD(+) in the intracellular. L-Valine:NAD+ oxidoreductase(deaminating) (EC 1.4.1.23, 1.4.1.9), encoded by HCD_04675. KEGG R01434.

Genes: HCD_04675, HCD_02135